SRR9275458.asm1 (Gibbons-Lab/2021_microbiome_course_data): Cysteine Metabolism
Organism: an organism or community that the file does not name
13 reactions and 12 genes.
The model file names no subsystems; reactions are grouped by the subsystem or pathway that their identifiers have in BiGG, VMH, KEGG or MetaCyc, so a group may be only a fragment of its pathway.

1. 3-sulfino-alanine transaminase (irreversible), EC 2.6.1.1
   3-Sulfino-L-alanine + 2-Oxoglutarate + H+ <=> 3-Sulfinopyruvate + L-Glutamate  (cytosol)
   Genes: k141_23_257
   MetaNetX MNXR94980

2. Alanyl aminopeptidase (cys-gly), EC 3.4.11.1, 3.4.11.2, 3.4.11.23, 3.4.13.-, 3.4.13.18
   Cys Gly + H2O => L-Cysteine + Glycine  (cytosol)
   Genes: k141_25_179 or k141_8_23
   Rhea 28783, 28784; KEGG R00899; MetaNetX MNXR95828

3. Cysteine Desulfhydrase, EC 4.4.1.1, 4.4.1.28, 4.4.1.8
   L-Cysteine + H2O => Hydrogen sulfide + Ammonium + Pyruvate  (cytosol)
   Genes: k141_15_169 or k141_15_187 or k141_15_20
   Rhea 24931, 24932; KEGG R00782; MetaNetX MNXR96994

4. Cysteine synthase, EC 2.5.1.47, 2.5.1.65
   O-Acetyl-L-serine + Hydrogen sulfide => Acetate + L-Cysteine + H+  (cytosol)
   Genes: k141_15_188 or k141_15_68
   Rhea 14829, 14830; KEGG R00897; MetaNetX MNXR97007

5. Cysteine desulfurase
   L-Cysteine <=> L-Alanine + Sulfur  (cytosol)
   Genes: k141_26_103
   MetaNetX MNXR138195

6. Cysteine transaminase, EC 2.6.1.1, 2.6.1.3
   2-Oxoglutarate + L-Cysteine => L-Glutamate + Mercaptopyruvate  (cytosol)
   Genes: k141_16_12 or k141_23_257
   Rhea 17441, 17442; KEGG R00895, R00896; MetaNetX MNXR96990

7. Cysteine synthase, EC 2.5.1.47, 2.5.1.65
   O-Acetyl-L-serine + Hydrogen sulfide => Acetate + L-Cysteine + H+  (cytosol)
   Genes: k141_15_188
   Rhea 14829, 14830; KEGG R00897; MetaNetX MNXR97007

8. ASPA2
   3-Sulfino-L-alanine + 2-Oxoglutarate + H+ => 3-Sulfinopyruvate + L-Glutamate  (cytosol)
   Genes: k141_23_257

9. Phosphoadenylyl-sulfate reductase (thioredoxin), EC 1.8.4.8
   3'-Phosphoadenylyl sulfate + Reduced thioredoxin => 2 H+ + Adenosine 3',5'-bisphosphate + Sulfite + Oxidized thioredoxin  (cytosol)
   Genes: k141_9_11
   KEGG R02021; MetaNetX MNXR102376

10. Serine O-acetyltransferase, EC 2.3.1.30
   Acetyl-CoA + L-Serine <=> O-Acetyl-L-serine + CoA  (cytosol)
   Genes: k141_25_136
   Rhea 24560, 24561; KEGG R00586; MetaNetX MNXR104275

11. Cysteine synthase  Thiosulfate, EC 2.5.1.47, 2.5.1.49, 4.2.99.8
   O-Acetyl-L-serine + Reduced thioredoxin + Thiosulfate => Acetate + L-Cysteine + H+ + Sulfite + Oxidized thioredoxin  (cytosol)
   Genes: k141_15_188 or k141_15_68
   KEGG R04859; MetaNetX MNXR95636

12. O-acetyl-L-serine sulfhydrylase, EC 2.5.1.47
   O-Acetyl-L-serine + Thiosulfate => Acetate + S-Sulfo-L-cysteine  (cytosol)
   Genes: k141_15_169 or k141_15_188
   Rhea 30891, 30892; KEGG R03132; MetaNetX MNXR95415

13. S-sulfo-L-cysteine sulfite lyase
   2 Reduced glutathione + S-Sulfo-L-cysteine => L-Cysteine + Oxidized glutathione + H+ + Sulfite  (cytosol)
   MetaNetX MNXR104299

Genes: k141_23_257, k141_15_188, k141_15_68, k141_25_179, k141_8_23, k141_15_169, k141_15_187, k141_15_20, k141_26_103, k141_16_12, k141_9_11, k141_25_136